Arginine and proline metabolism in Candidatus Portiera aleyrodidarum BT-B-HRs
Subsystem of Path2Models BMID000000142370, a genome-scale metabolic model of Candidatus Portiera aleyrodidarum BT-B-HRs. It holds 2 reactions and 2 genes.
The model assigns no subsystems; reactions are grouped by the KEGG pathway of their KEGG reaction, so a group may be only a fragment of its pathway. Arrows are two-way because the pipeline did not curate directions.

1. Carbamoyl-phosphate:L-ornithine carbamoyltransferase (MNXR3940_i), EC 2.1.3.3
   H(+) + L-citrulline zwitterion + phosphate <-> L-ornithinium(1+) + carbamoyl phosphate(2-)  (intracellular)
   Genes: C530_030

2. N2-Acetyl-L-ornithine:2-oxoglutarate aminotransferase (MNXR30610_i), EC 2.6.1.11
   2-oxoglutarate + N(2)-acetyl-L-ornithine zwitterion <-> 2-acetamido-5-oxopentanoate + L-glutamate  (intracellular)
   Genes: C530_233

Genes: C530_030, C530_233